Purine metabolism in Rhodotorula toruloides NP11
Subsystem of Rhodosporidium toruloides-GEM_v1.3.0 (ranaabarghout/kinGEMs), a genome-scale metabolic model of Rhodotorula toruloides NP11. It holds 92 reactions and 54 genes.
The model file names no subsystems; reactions are grouped by the subsystem or pathway that their identifiers have in BiGG, VMH, KEGG or MetaCyc, so a group may be only a fragment of its pathway.

reaction | equation | compartment | EC | gene rule | PMID
r_0034: 3',5'-cyclic-nucleotide phosphodiesterase | 3',5'-cyclic dAMP + H2O -> dAMP + H+ | cytoplasm | 3.1.4.53 | RHTO_00737 | -
r_1729: deoxyadenylate kinase | ATP + dAMP -> ADP + dADP | cytoplasm | - | RHTO_04701 | -
r_0796: nucleoside diphosphate kinase | ATP + dADP -> ADP + dATP | cytoplasm | 2.7.4.6 | RHTO_03292 | -
r_0529: guanylate kinase (GMP:dATP) | dATP + GMP -> dADP + GDP | cytoplasm | 2.7.4.8 | RHTO_00759 | -
r_0035: 3',5'-cyclic-nucleotide phosphodiesterase | 3',5'-cyclic IMP + H2O -> H+ + IMP | cytoplasm | 3.1.4.53 | RHTO_00737 | -
r_0153: adenylosuccinate synthase | GTP + IMP + L-aspartate -> adenylo-succinate + GDP + 2 H+ + phosphate | cytoplasm | 6.3.4.4 | RHTO_02257 | -
r_0152: adenylosuccinate lyase | adenylo-succinate -> AMP + fumarate | cytoplasm | 4.3.2.2 | RHTO_00111 | -
r_0565: IMP dehydrogenase | H2O + IMP + NAD -> H+ + NADH + xanthosine-5-phosphate | cytoplasm | 1.1.1.205 | RHTO_05912 | -
r_0514: GMP synthase | ATP + H2O + L-glutamine + xanthosine-5-phosphate -> AMP + diphosphate + GMP + 2 H+ + L-glutamate | cytoplasm | 6.3.5.2 | RHTO_00066 | -
r_0528: guanylate kinase | ATP + GMP -> ADP + GDP | cytoplasm | 2.7.4.8 | RHTO_00759 | -
r_1619: 5'-nucleotidase (GMP) | GMP + H2O -> guanosine + phosphate | cytoplasm | - | RHTO_07849 | -
r_0949: guanosine phosphorylase | guanosine + phosphate -> alpha-D-ribose 1-phosphate(2-) + guanine | cytoplasm | 2.4.2.1 | RHTO_05997 | -
r_0907: phosphopentomutase | alpha-D-ribose 1-phosphate(2-) -> ribose-5-phosphate | cytoplasm | 5.4.2.2, 5.4.2.7 | RHTO_01766 or RHTO_07820 | -
r_0916: phosphoribosylpyrophosphate synthetase | ATP + ribose-5-phosphate -> AMP + H+ + PRPP | cytoplasm | 2.7.6.1 | RHTO_02591 or RHTO_04328 | -
r_0139: adenine phosphoribosyltransferase | adenine + PRPP -> AMP + diphosphate | cytoplasm | 2.4.2.7 | RHTO_05149 | -
r_0527: guanine phosphoribosyltransferase | guanine + PRPP -> diphosphate + GMP | cytoplasm | 2.4.2.8 | RHTO_04846 | -
r_0562: hypoxanthine phosphoribosyltransferase (Hypoxanthine) | hypoxanthine + PRPP -> diphosphate + IMP | cytoplasm | 2.4.2.8 | RHTO_04846 | -
r_0915: phosphoribosylpyrophosphate amidotransferase | H2O + L-glutamine + PRPP -> 5-phosphoribosylamine + diphosphate + L-glutamate | cytoplasm | 2.4.2.14 | RHTO_02924 | -
r_0914: phosphoribosylglycinamidine synthetase | 5-phosphoribosylamine + ATP + L-glycine -> 5-phospho-ribosyl-glycineamide + ADP + H+ + phosphate | cytoplasm | 6.3.3.1, 6.3.4.13 | RHTO_01050 | -
r_0499: glycinamide ribotide transformylase | 10-formyl-THF + 5-phospho-ribosyl-glycineamide -> 5'-phosphoribosyl-N-formylglycineamide + H+ + THF | cytoplasm | 2.1.2.2 | RHTO_01888 | -
r_0079: 5'-phosphoribosylformyl glycinamidine synthetase | 5'-phosphoribosyl-N-formylglycineamide + ATP + H2O + L-glutamine -> 5'-phosphoribosyl-N-formylglycineamidine + ADP + H+ + L-glutamate + phosphate | cytoplasm | 6.3.5.3 | RHTO_02389 | -
r_0855: phopshoribosylaminoimidazole synthetase | 5'-phosphoribosyl-N-formylglycineamidine + ATP -> 5'-phosphoribosyl-5-aminoimidazole + ADP + 2 H+ + phosphate | cytoplasm | 6.3.3.1, 6.3.4.13 | RHTO_01050 | -
r_0911: phosphoribosylaminoimidazole-carboxylase | 5'-phosphoribosyl-5-aminoimidazole + ATP + CO2 + H2O -> ADP + H+ + phosphate + phosphoribosyl-carboxy-aminoimidazole | cytoplasm | 4.1.1.21 | RHTO_02297 | -
r_0908: phosphoribosyl amino imidazolesuccinocarbozamide synthetase | ATP + L-aspartate + phosphoribosyl-carboxy-aminoimidazole -> 5'-phosphoribosyl-4-(N-succinocarboxamide)-5-aminoimidazole + ADP + H+ + phosphate | cytoplasm | 6.3.2.6 | RHTO_04173 | -
r_0151: adenylosuccinate lyase (AICAR) | 5'-phosphoribosyl-4-(N-succinocarboxamide)-5-aminoimidazole -> AICAR + fumarate | cytoplasm | 4.3.2.2 | RHTO_00111 | -
r_0912: phosphoribosylaminoimidazolecarboxamide formyltransferase | 10-formyl-THF + AICAR -> phosphoribosyl-formamido-carboxamide + THF | cytoplasm | 2.1.2.3, 3.5.4.10 | RHTO_04819 | -
r_0570: inosine monophosphate cyclohydrolase | phosphoribosyl-formamido-carboxamide -> H2O + IMP | cytoplasm | 2.1.2.3, 3.5.4.10 | RHTO_04819 | -
y200001: glycinamide ribonucleotide transformylase | 5-phospho-ribosyl-glycineamide + ATP + formate -> 5'-phosphoribosyl-N-formylglycineamide + ADP + phosphate | cytoplasm | 2.1.2.- | RHTO_02297 | -
r_1091: xanthine phosphoribosyltransferase | 9H-xanthine + PRPP -> diphosphate + xanthosine-5-phosphate | cytoplasm | 2.4.2.- | RHTO_04846 | -
r_0526: guanine deaminase | guanine + H+ + H2O -> 9H-xanthine + ammonium | cytoplasm | 3.5.4.3 | RHTO_00312 | -
y300031: xanthine dehydrogenase | 9H-xanthine + H2O + NAD -> urate + H+ + NADH | cytoplasm | 1.17.1.4 | RHTO_00034 | 1111, 1365, 2958, 2005, 04686
y300032: urate oxidase | urate + H2O + oxygen -> 5-hydroxyisourate + hydrogen peroxide | cytoplasm | 1.7.3.3 | RHTO_03331 | 1111, 1365, 2958, 2005, 04686
r_0037: 3',5'-cyclic-nucleotide phosphodiesterase | 3',5'-cyclic CMP + H2O -> CMP + H+ | cytoplasm | 3.1.4.53 | RHTO_00737 | -
r_0138: adenine deaminase | adenine + H+ + H2O -> ammonium + hypoxanthine | cytoplasm | 3.5.4.2 | RHTO_05597 | -
r_0140: adenosine deaminase | adenosine + H+ + H2O -> ammonium + inosine | cytoplasm | 3.5.4.2 | RHTO_05597 | -
r_0951: inosine phosphorylase | inosine + phosphate -> alpha-D-ribose 1-phosphate(2-) + hypoxanthine | cytoplasm | 2.4.2.1 | RHTO_05997 | -
r_0142: adenosine kinase | adenosine + ATP -> ADP + AMP + H+ | cytoplasm | 2.7.1.20 | RHTO_05920 | -
r_0143: adenosine monophosphate deaminase | AMP + H+ + H2O -> ammonium + IMP | cytoplasm | 3.5.4.6 | RHTO_00810 | -
r_0147: adenylate cyclase | ATP -> 3',5'-cyclic AMP + diphosphate | cytoplasm | 4.6.1.1 | RHTO_06310 | -
r_0033: 3',5'-cyclic-nucleotide phosphodiesterase | 3',5'-cyclic AMP + H2O -> AMP + H+ | cytoplasm | 3.1.4.17, 3.1.4.53 | RHTO_00737 or RHTO_01788 | -
r_0148: adenylate kinase | AMP + ATP -> 2 ADP | cytoplasm | 2.7.4.3 | RHTO_03117 or RHTO_04701 | -
r_0149: adenylate kinase | AMP + ATP -> 2 ADP | mitochondrion | 2.7.4.10 | RHTO_02749 | -
r_0150: adenylate kinase (GTP) | AMP + GTP -> ADP + GDP | mitochondrion | 2.7.4.10 | RHTO_02749 | -
r_0190: allantoinase, reaction | allantoin + H2O -> allantoate + H+ | cytoplasm | 3.5.2.5 | RHTO_00639 | -
r_0189: allantoate amidinohydrolase | allantoate + H2O -> urea + ureidoglycolic acid | cytoplasm | 3.5.3.4 | RHTO_08154 | -
r_1076: ureidoglycolate hydrolase | 2 H+ + H2O + ureidoglycolic acid -> 2 ammonium + CO2 + glyoxylate | cytoplasm | 4.3.2.3 | RHTO_08154 | -
r_0222: ATP adenylyltransferase | ADP + ATP + H+ -> P(1),P(4)-bis(5'-adenosyl) tetraphosphate + phosphate | cytoplasm | 2.7.7.5, 2.7.7.53 | RHTO_02552 | -
r_0204: Ap4A hydrolase | H2O + P(1),P(4)-bis(5'-adenosyl) tetraphosphate -> 2 ADP + 2 H+ | cytoplasm | 3.6.1.29 | RHTO_07257 | -
r_0227: ATPase, cytosolic | ATP [cytoplasm] + H2O [cytoplasm] -> ADP [cytoplasm] + H+ [extracellular] + phosphate [cytoplasm] | several | 3.6.1.5, 3.6.3.6 | RHTO_00390 | -
r_0328: deoxyadenosine deaminase | 2'-deoxyadenosine + H+ + H2O -> 2'-deoxyinosine + ammonium | cytoplasm | 3.5.4.2 | RHTO_05597 | -
r_0788: nucleoside diphosphatase | ADP + H2O -> AMP + H+ + phosphate | cytoplasm | 3.6.1.5 | RHTO_00390 | -
r_0789: nucleoside diphosphatase | GDP + H2O -> GMP + H+ + phosphate | cytoplasm | 3.6.1.5 | RHTO_00390 | -
r_0790: nucleoside diphosphatase | H2O + UDP -> H+ + phosphate + UMP | cytoplasm | 3.6.1.5 | RHTO_00390 | -
r_0799: nucleoside diphosphate kinase | ATP + dTDP -> ADP + dTTP | cytoplasm | 2.7.4.6 | RHTO_03292 | -
r_0800: nucleoside diphosphate kinase | ATP + GDP -> ADP + GTP | cytoplasm | 2.7.4.6 | RHTO_03292 | -
r_0802: nucleoside diphosphate kinase | ATP + dIDP -> ADP + dITP | cytoplasm | 2.7.4.6 | RHTO_03292 | -
y300078: 2'-Deoxyinosine-5'-triphosphate pyrophosphohydrolase | dITP + H2O -> 2'-deoxyinosine-5-phosphate + diphosphate + H+ | cytoplasm | 3.6.1.19 | RHTO_07202 | -
r_0803: nucleoside diphosphate kinase | ATP + dUDP -> ADP + dUTP | cytoplasm | 2.7.4.6 | RHTO_03292 | -
r_0804: nucleoside triphosphatase | GTP + H2O -> GDP + H+ + phosphate | cytoplasm | 3.6.1.5 | RHTO_00390 or RHTO_00975 or RHTO_01584 or RHTO_02880 or RHTO_05705 | -
r_0810: nucleoside-diphosphatase (GDP), Golgi | GDP + H2O -> GMP + H+ + phosphate | Golgi | 3.6.1.42 | RHTO_03994 | -
r_0811: nucleoside-diphosphate kinase (ATP:UDP) | ATP + UDP -> ADP + UTP | cytoplasm | 2.7.4.6 | RHTO_03292 | -
r_0805: nucleoside triphosphatase | H2O + UTP -> H+ + phosphate + UDP | cytoplasm | 3.6.1.5 | RHTO_00390 | -
r_0888: phosphoglucomutase | D-glucose 6-phosphate -> D-glucose 1-phosphate | cytoplasm | 5.4.2.2 | RHTO_07820 | -
r_0943: purine-nucleoside phosphorylase | nicotinamide ribose + phosphate -> alpha-D-ribose 1-phosphate(2-) + H+ + nicotinamide | cytoplasm | 2.4.2.1, 2.4.2.28, 3.2.2.3 | RHTO_04784 and RHTO_05934 and RHTO_05997 | -
r_0950: guanosine phosphorylase | guanosine + phosphate -> alpha-D-ribose 1-phosphate(2-) + guanine | mitochondrion | 2.4.2.1 | RHTO_05997 | -
r_0962: pyruvate kinase | ADP + H+ + phosphoenolpyruvate -> ATP + pyruvate | cytoplasm | 2.7.1.40 | RHTO_01610 | -
r_0974: ribonucleotide reductase | ADP + TRX1 -> dADP + H2O + TRX1 disulphide | cytoplasm | 1.17.4.1 | RHTO_01070 or RHTO_04356 or RHTO_06445 | -
r_0975: ribonucleotide reductase | ADP + TRX1 -> dADP + H2O + TRX1 disulphide | nucleus | 1.17.4.1 | RHTO_01070 or RHTO_04356 or RHTO_06445 | -
r_0977: ribonucleotide reductase | CDP + TRX1 -> dCDP + H2O + TRX1 disulphide | nucleus | 1.17.4.1 | RHTO_01070 or RHTO_04356 or RHTO_06445 | -
r_0978: ribonucleotide reductase | GDP + TRX1 -> dGDP + H2O + TRX1 disulphide | cytoplasm | 1.17.4.1 | RHTO_01070 or RHTO_04356 or RHTO_06445 | -
r_0798: nucleoside diphosphate kinase | ATP + dGDP -> ADP + dGTP | cytoplasm | 2.7.4.6 | RHTO_03292 | -
r_4267: 2'-Deoxyguanosine 5'-triphosphate diphosphohydrolase | dGTP + H2O -> dGMP + diphosphate + H+ | cytoplasm | 3.6.1.19, 3.6.1.9 | RHTO_07202 | -
r_0330: deoxyguanylate kinase (dGMP:ATP) | ATP + dGMP -> ADP + dGDP | cytoplasm | 2.7.4.8 | RHTO_00759 | -
r_0979: ribonucleotide reductase | GDP + TRX1 -> dGDP + H2O + TRX1 disulphide | nucleus | 1.17.4.1 | RHTO_01070 or RHTO_04356 or RHTO_06445 | -
r_1025: sulfate adenylyltransferase | ATP + H+ + sulphate -> 5'-adenylyl sulfate + diphosphate | cytoplasm | 2.7.7.4 | RHTO_04408 | -
r_0154: adenylyl-sulfate kinase | 5'-adenylyl sulfate + ATP -> 3'-phospho-5'-adenylyl sulfate + ADP + H+ | cytoplasm | 2.7.1.25 | RHTO0S_04e07514g or RHTO_02079 | -
r_1026: sulfate adenylyltransferase (ADP) | ADP + H+ + sulphate -> 5'-adenylyl sulfate + phosphate | cytoplasm | 2.7.7.5, 2.7.7.53 | RHTO_02552 | -
r_4046: non-growth associated maintenance reaction | ATP + H2O -> ADP + H+ + phosphate | cytoplasm | - | - | -
r_4160: ADP-ribose pyrophosphatase (EC 3.6.1.13) (ADP-ribose diphosphatase) (ADP-ribose phosphohydrolase) (Adenosine diphosphoribose pyrophosphatase) (ADPR-PPase) | H2O + ADP-ribose -> AMP + 2 H+ + D-ribofuranose 5-phosphate | cytoplasm | 3.6.1.13 | RHTO_02512 | -
y200019: ADP-ribose ribophosphohydrolase | H2O + ADP-ribose -> AMP + 2 H+ + ribose-5-phosphate | cytoplasm | 3.6.1.13 | RHTO_02512 | -
y300060: GTP diphosphohydrolase (diphosphate-forming); | GTP + H2O -> diphosphate + GMP + H+ | cytoplasm | 3.6.1.19 | RHTO_07202 | -
y300061: GTP diphosphate-lyase (cyclizing; 3',5'-cyclic-GMP-forming) | GTP + H2O -> 3',5'-cyclic GMP + diphosphate + H+ | cytoplasm | 4.6.1.1 | RHTO_06310 | -
r_0036: 3',5'-cyclic-nucleotide phosphodiesterase | 3',5'-cyclic GMP + H2O -> GMP + H+ | cytoplasm | 3.1.4.53 | RHTO_00737 | -
r_0792: nucleoside diphosphatase | CDP + H2O -> CMP + H+ + phosphate | cytoplasm | 3.6.1.5 | RHTO_00390 | -
r_0793: nucleoside diphosphatase | H2O + IDP -> H+ + IMP + phosphate | cytoplasm | 3.6.1.5 | RHTO_00390 | -
r_0795: nucleoside diphosphate kinase | ATP + CDP -> ADP + CTP | cytoplasm | 2.7.4.6 | RHTO_03292 | -
r_0806: nucleoside triphosphatase | CTP + H2O -> CDP + H+ + phosphate | cytoplasm | 3.6.1.5 | RHTO_00390 | -
r_0976: ribonucleotide reductase | CDP + TRX1 -> dCDP + H2O + TRX1 disulphide | cytoplasm | 1.17.4.1 | RHTO_01070 or RHTO_04356 or RHTO_06445 | -
r_0797: nucleoside diphosphate kinase | ATP + dCDP -> ADP + dCTP | cytoplasm | 2.7.4.6 | RHTO_03292 | -
r_0801: nucleoside diphosphate kinase | ATP + IDP -> ADP + ITP | cytoplasm | 2.7.4.6 | RHTO_03292 | -
r_0807: nucleoside triphosphatase | H2O + ITP -> H+ + IDP + phosphate | cytoplasm | 3.6.1.5 | RHTO_00390 | -
y300070: Inosine 5'-triphosphate pyrophosphohydrolase | H2O + ITP -> diphosphate + H+ + IMP | cytoplasm | 3.6.1.19 | RHTO_07202 | -